Nitrogen metabolism in Gordonia terrae 3612
Subsystem of EMBL GEMs Gordonia terrae 3612, a genome-scale metabolic model of Gordonia terrae 3612. It holds 8 reactions and 8 genes.
The model file names no subsystems; reactions are grouped by the subsystem or pathway that their identifiers have in BiGG, VMH, KEGG or MetaCyc, so a group may be only a fragment of its pathway.

1. Allantoinase (ALLTN), EC 3.5.2.5
   Allantoin + H2O -> Allantoate + H+  (cytosol)
   Genes: allB [WP_004020244_1] or BCM27_RS21970 [WP_004022324_1]

2. Cyanate aminohydrolase (CYNTAH), EC 4.2.1.104
   Cyanate + 3 H+ + Bicarbonate -> 2 CO2 + Ammonium  (cytosol)
   Genes: cynS [WP_004022544_1]

3. GLYCL 2 (GLYCL_2), EC 2.1.2.10
   CO2 + 5,10-Methylenetetrahydrofolate + NADH + Ammonium -> Glycine + NAD+ + 5,6,7,8-Tetrahydrofolate  (cytosol)
   Genes: gcvT [WP_004021464_1]

4. Carboxylic acid dissociation (H2CO3D)
   CO2 + H2O <-> Carbonic acid  (cytosol)
   Genes: BCM27_RS05330 [WP_004020909_1]

5. Nitric oxide dioxygenase (NODOx), EC 1.14.12.17
   NADH + 2 Nitric oxide + 2 O2 -> H+ + NAD+ + 2 Nitrate  (cytosol)
   Genes: BCM27_RS20890 [WP_004020763_1] or BCM27_RS00295 [WP_004020864_1]

6. Ferredoxin-nitrate reductase (NAR_syn), EC 1.7.7.2
   2 H+ + Nitrate + 2 Reduced ferredoxin -> H2O + Nitrite + 2 Oxidized ferredoxin  (cytosol)
   Genes: BCM27_RS07505 [WP_004020049_1]

7. Nitric oxide dioxygenase (NODOy), EC 1.14.12.17
   NADPH + 2 Nitric oxide + 2 O2 -> H+ + NADP+ + 2 Nitrate  (cytosol)
   Genes: BCM27_RS20890 [WP_004020763_1] or BCM27_RS00295 [WP_004020864_1]

8. Ureidoglycolate hydrolase (UGLYCH), EC 3.5.3.19
   2 H+ + H2O + (-)-Ureidoglycolate -> CO2 + Glyoxylate + 2 Ammonium  (cytosol)